Pathway: Arginine biosynthesis - Listeria monocytogenes CFSAN006122
KEGG pathway lmv00220
Organism: Listeria monocytogenes CFSAN006122 (Prokaryotes > Bacteria > Bacilli > Listeria)
The steps and any description are KEGG's general ones. This genome's genes are matched to them by orthology.
Class: Metabolism > Amino acid metabolism

Ornithine biosynthesis, glutamate => ornithine (module M00028, complete in this genome)
1) L-Glutamate => N-Acetyl-L-glutamate. Acetyl-CoA + L-Glutamate <=> CoA + N-Acetyl-L-glutamate (R00259, EC 2.3.1.1). Catalysed by glutamate N-acetyltransferase / amino-acid N-acetyltransferase: argJ (Y193_07750).
2) N-Acetyl-L-glutamate => N-Acetyl-L-glutamate 5-phosphate. ATP + N-Acetyl-L-glutamate <=> ADP + N-Acetyl-L-glutamate 5-phosphate (R02649, EC 2.7.2.8). Catalysed by acetylglutamate kinase: argB (Y193_07755).
3) N-Acetyl-L-glutamate 5-phosphate => N-Acetyl-L-glutamate 5-semialdehyde. N-Acetyl-L-glutamate 5-semialdehyde + Orthophosphate + NADP+ <=> N-Acetyl-L-glutamate 5-phosphate + NADPH + H+ (R03443, EC 1.2.1.38). Catalysed by N-acetyl-gamma-glutamyl-phosphate reductase: Y193_07745.
4) N-Acetyl-L-glutamate 5-semialdehyde => N-Acetylornithine. N-Acetylornithine + 2-Oxoglutarate <=> N-Acetyl-L-glutamate 5-semialdehyde + L-Glutamate (R02283, EC 2.6.1.11). Catalysed by acetylornithine/N-succinyldiaminopimelate aminotransferase: Y193_07760.
5) N-Acetylornithine <=> L-Ornithine. N-Acetylornithine + L-Glutamate <=> L-Ornithine + N-Acetyl-L-glutamate (R02282, EC 2.3.1.35). Catalysed by glutamate N-acetyltransferase / amino-acid N-acetyltransferase: argJ.

Arginine biosynthesis, ornithine => arginine (module M00844, complete in this genome)
1) Carbamoyl phosphate + L-Ornithine => L-Citrulline. Carbamoyl phosphate + L-Ornithine <=> Orthophosphate + L-Citrulline (R01398, EC 2.1.3.3). Catalysed by ornithine carbamoyltransferase: argF (Y193_07765).
2) L-Citrulline + L-Aspartate => N-(L-Arginino)succinate. ATP + L-Citrulline + L-Aspartate <=> AMP + Diphosphate + N-(L-Arginino)succinate (R01954, EC 6.3.4.5). Catalysed by argininosuccinate synthase: Y193_05075.
3) N-(L-Arginino)succinate => L-Arginine + Fumarate. N-(L-Arginino)succinate <=> Fumarate + L-Arginine (R01086, EC 4.3.2.1). Catalysed by argininosuccinate lyase: argH (Y193_05070).

Ornithine-ammonia cycle (module M00978, partly present)
1) Ammonia => L-Glutamine. ATP + L-Glutamate + Ammonia <=> ADP + Orthophosphate + L-Glutamine (R00253, EC 6.3.1.2). Catalysed by glutamine synthetase: glnA (Y193_09210).
2) L-Glutamine => Carbamoyl phosphate. 2 ATP + L-Glutamine + HCO3- + H2O <=> 2 ADP + Orthophosphate + L-Glutamate + Carbamoyl phosphate (R00575, EC 6.3.5.5). Catalysed by carbamoyl-phosphate synthase large subunit: carB (Y193_06390); carbamoyl-phosphate synthase small subunit: carA (Y193_06385).
3) Carbamoyl phosphate => L-Citrulline. Reaction R01398 (argF), as in step 1 of module M00844.
4) L-Citrulline => N-(L-Arginino)succinate. Reaction R01954 (Y193_05075), as in step 2 of module M00844.
5) N-(L-Arginino)succinate => L-Arginine. Reaction R01086 (argH), as in step 3 of module M00844.
6) L-Arginine => CO2 + Ammonia. Reaction R13308. No gene is listed for this step.

Further reactions
- Ammonia <=> Carbamoyl phosphate. ATP + Ammonia + HCO3- <=> ADP + Carbamoyl phosphate + H2O (R00150, EC 2.7.2.2). Catalysed by carbamate kinase: arcC (Y193_01050).
- L-Glutamate <=> Ammonia. L-Glutamate + NADP+ + H2O <=> 2-Oxoglutarate + Ammonia + NADPH + H+ (R00248, EC 1.4.1.4). Catalysed by glutamate dehydrogenase (NADP+): Y193_12935.
- L-Arginine <=> L-Citrulline. L-Arginine + H2O <=> L-Citrulline + Ammonia (R00552, EC 3.5.3.6). Catalysed by arginine deiminase: arcA (Y193_01030).
- L-Glutamine => Ammonia. L-Glutamine + H2O <=> L-Glutamate + Ammonia (R00256, EC 3.5.1.2, 6.3.5.5). Catalysed by carbamoyl-phosphate synthase large subunit: carB; carbamoyl-phosphate synthase small subunit: carA; phosphoribosylformylglycinamidine synthase subunit PurQ / glutaminase: purQ (Y193_06730).
- 2-Oxoglutarate => L-Glutamate. L-Aspartate + 2-Oxoglutarate <=> Oxaloacetate + L-Glutamate (R00355, EC 2.6.1.1). Catalysed by aspartate aminotransferase: Y193_06070.

Modules complete in this genome
- Ornithine biosynthesis, glutamate => ornithine (M00028)
- Arginine biosynthesis, ornithine => arginine (M00844)
